One subsystem of m-thermo (biosustain/CO2_fixation_models), a genome-scale metabolic model of an organism or community that the file does not name: 38 reactions and 88 genes.

1. superoxide dismutase, EC 1.15.1.1
   2 Superoxide anion -> Hydrogenperoxide + dioxygen  (cytoplasm)
   Genes: Moth_1916

2. hydrogen peroxide reductase (thioredoxin), EC 1.11.1.15, 1.11.1.16
   Reduced thioredoxin + Hydrogenperoxide -> 2 H2O + Oxidized thioredoxin  (cytoplasm)
   Genes: Moth_1673 or Moth_0927

3. Thioredoxin reductase (NADPH), EC 1.8.1.9
   Nicotinamideadeninedinucleotidephosphate-reduced + H+ + Oxidized thioredoxin <-> Nicotinamideadeninedinucleotidephosphate + Reduced thioredoxin  (cytoplasm)
   Genes: Moth_2420

4. sn-Glycerol-3-phosphate:NADP+ 2-oxidoreductase, EC 1.1.1.94
   Nicotinamideadeninedinucleotidephosphate + L-Glycerol-1-phosphate -> Nicotinamideadeninedinucleotidephosphate-reduced + H+ + dihydroxy-acetone-phosphate  (cytoplasm)
   Genes: Moth_1320

5. Glycerone-phosphate phospho-lyase, EC 4.2.3.3
   dihydroxy-acetone-phosphate -> Orthophosphoric-acid + H+ + 2-Oxopropanal  (cytoplasm)
   Genes: Moth_1275

6. Nitrogenase, EC 1.18.6.1
   16 H2O + 16 Adenosine-5'-triphosphate + 8 Reduced-ferredoxin + Nitrogen <-> 16 Orthophosphoric-acid + 6 H+ + 16 Adenosine-5'-diphosphate + 2 Ammonium + 8 Oxidized-ferredoxin + Hydrogen  (cytoplasm)
   Genes: Moth_0551

7. ATP:(d)GMP phosphotransferase, EC 2.7.4.8
   Adenosine-5'-triphosphate + Deoxyguanosine-monophosphate <-> Adenosine-5'-diphosphate + 2'-Deoxyguanosine-5'-diphosphate  (cytoplasm)
   Genes: Moth_2099

8. guanylate kinase (GMP:ATP), EC 2.7.4.8
   Adenosine-5'-triphosphate + Guanylic-acid <-> Guanosine-diphosphate + Adenosine-5'-diphosphate  (cytoplasm)
   Genes: Moth_2099

9. ATP synthase (four protons for one ATP), EC 3.6.3.14
   Orthophosphoric-acid [cytoplasm] + Adenosine-5'-diphosphate [cytoplasm] + 4 H+ [extracellular] <-> H2O [cytoplasm] + Adenosine-5'-triphosphate [cytoplasm] + 3 H+ [cytoplasm]
   Genes: Moth_2377 and Moth_2378 and Moth_2379 and Moth_2380 and Moth_2381 and Moth_2382 and Moth_2383 and Moth_2384 and Moth_2386

10. ATP maintenance requirement, EC 3.6.1.3
   H2O + Adenosine-5'-triphosphate -> Orthophosphoric-acid + H+ + Adenosine-5'-diphosphate  (cytoplasm)

11. Acetate kinase, EC 2.7.2.1
   Adenosine-5'-diphosphate + acetyl-phosphate <-> Adenosine-5'-triphosphate + Acetate + H+  (cytoplasm)
   Genes: Moth_0940

12. Formate-tetrahydrofolate ligase, EC 6.3.4.3
   Adenosine-5'-triphosphate + 5-6-7-8-Tetrahydrofolate + Formate -> 10-Formyltetrahydrofolate + Orthophosphoric-acid + Adenosine-5'-diphosphate  (cytoplasm)
   Genes: Moth_0109

13. 5,10-Methenyltetrahydrofolate cyclohydrolase, EC 3.5.4.9
   10-Formyltetrahydrofolate + H+ -> H2O + 5-10-Methenyltetrahydrofolate  (cytoplasm)
   Genes: Moth_1516

14. 5,10-Methylenetetrahydrofolate dehydrogenase (NADP+), EC 1.5.1.5
   Nicotinamideadeninedinucleotidephosphate-reduced + 5-10-Methenyltetrahydrofolate -> 5-10-Methylenetetrahydrofolate + Nicotinamideadeninedinucleotidephosphate  (cytoplasm)
   Genes: Moth_1516

15. Formate dehydrogenase (NADP+), EC 1.2.1.43
   Nicotinamideadeninedinucleotidephosphate + Formate -> Nicotinamideadeninedinucleotidephosphate-reduced + Carbon-dioxide  (cytoplasm)
   Genes: Moth_2312 and Moth_2313 and Moth_2314

16. ammonium-hydroxide:NAD(P)+ oxidoreductase, EC 1.7.1.4
   3 Nicotinamideadeninedinucleotidephosphate-reduced + 5 H+ + Nitrite -> 2 H2O + 3 Nicotinamideadeninedinucleotidephosphate + Ammonium  (cytoplasm)
   Genes: Moth_0506 or (Moth_1290 and Moth_1291) or Moth_0724

17. Electron bifurcating Ferredoxin:NADP oxidoreductase (NfnAB)
   2 Nicotinamideadeninedinucleotidephosphate-reduced + Nicotinamideadeninedinucleotide + Oxidized-ferredoxin <-> 2 Nicotinamideadeninedinucleotidephosphate + H+ + Nicotinamideadeninedinucleotide-reduced + Reduced-ferredoxin  (cytoplasm)
   Genes: Moth_1517 and Moth_1518

18. ferredoxin hydrogenase, EC 1.12.7.2
   2 H+ + 2 Reduced-ferredoxin <-> 2 Oxidized-ferredoxin + Hydrogen  (cytoplasm)
   Genes: Moth_0450 and Moth_0451 and Moth_0452 and Moth_2184 and Moth_2185 and Moth_2186 and Moth_2187 and Moth_2188 and Moth_2189 and Moth_2190 and Moth_2191 and Moth_2192 and Moth_2193

19. Electron bifurcating Ferredoxin:NAD hydrogenase (HydABC)
   Nicotinamideadeninedinucleotide + 2 Oxidized-ferredoxin + 2 Hydrogen <-> 3 H+ + Nicotinamideadeninedinucleotide-reduced + 2 Reduced-ferredoxin  (cytoplasm)
   Genes: Moth_1717 and Moth_1718 and Moth_1719

20. ammonium-hydroxide:NADP+ oxidoreductase, EC 1.7.1.4
   5 H+ + 3 Nicotinamideadeninedinucleotide-reduced + Nitrite -> 2 H2O + 3 Nicotinamideadeninedinucleotide + Ammonium  (cytoplasm)
   Genes: (Moth_1290 and Moth_1291) or (Moth_1909 and Moth_0506) or Moth_0724

21. D-Glucitol:NAD+ 2-oxidoreductase, EC 1.1.1.14
   Nicotinamideadeninedinucleotide + Sorbitol <-> H+ + Nicotinamideadeninedinucleotide-reduced + D-Fructose  (cytoplasm)
   Genes: Moth_0475

22. glycerol-3-phosphate dehydrogenase (NAD), EC 1.1.1.94
   Nicotinamideadeninedinucleotide + L-Glycerol-1-phosphate -> H+ + Nicotinamideadeninedinucleotide-reduced + dihydroxy-acetone-phosphate  (cytoplasm)
   Genes: Moth_1320

23. NADP reducing hydrogenase (HytABCDEF)
   Nicotinamideadeninedinucleotidephosphate-reduced + H+ -> Nicotinamideadeninedinucleotidephosphate + Hydrogen  (cytoplasm)
   Genes: Moth_1883 and Moth_1884 and Moth_1885 and Moth_1886 and Moth_1887 and Moth_1888

24. Fructokinase, EC 2.7.1.56
   Adenosine-5'-triphosphate + fructose-1-phosphate <-> Adenosine-5'-diphosphate + D-Fructose1-6-bisphosphate  (cytoplasm)
   Genes: Moth_0012 or Moth_0615

25. Pyruvate carboxylase, EC 6.4.1.1
   Adenosine-5'-triphosphate + Pyroracemic-acid + Bicarbonate <-> Orthophosphoric-acid + H+ + Adenosine-5'-diphosphate + keto-Oxaloacetate  (cytoplasm)
   Genes: Moth_1524 and Moth_1525

26. Phosphotransacetylase, EC 2.3.1.8
   Acetyl-coenzyme A + Orthophosphoric-acid + H+ <-> CoenzymeA + acetyl-phosphate  (cytoplasm)
   Genes: Moth_0864 and Moth_1181

27. guanylate kinase (GMP:dATP), EC 2.7.4.8
   Guanylic-acid + Deoxyadenosine-triphosphate <-> Guanosine-diphosphate + 2'-Deoxyadenosine-5'-diphosphate  (cytoplasm)
   Genes: Moth_2099

28. S-Adenosyl-L-homocysteine hydrolase, EC 3.3.1.1
   H2O + s-adenosyl-homocysteine <-> L-2-Amino-4-mercaptobutyric-acid + Adenosine  (cytoplasm)
   Genes: Moth_0706

29. 4-Carboxymuconolactone carboxy-lyase, EC 4.1.1.44
   H+ + gamma-Carboxymuconolactone -> Carbon-dioxide + 3-oxoadipate-enol-lactone  (cytoplasm)
   Genes: Moth_1895

30. D-Mannose 6-phosphate 1,6-phosphomutase, EC 5.4.2.8
   D-mannose-6-phosphate <-> D-Mannose1-phosphate  (cytoplasm)
   Genes: Moth_1925

31. Pyrophosphate phosphohydrolase, EC 3.6.1.1
   H2O + Pyrophosphate -> 2 Orthophosphoric-acid + 2 H+  (cytoplasm)
   Genes: Moth_2414

32. D-Ribose 1,5-phosphomutase, EC 5.4.2.2
   D-ribose-1-phosphate <-> ribose-5-phosphate  (cytoplasm)
   Genes: Moth_1500

33. Methanol methyltransferase
   Methanol + 5-6-7-8-Tetrahydrofolate -> H2O + 5-Methyltetrahydrofolate  (cytoplasm)
   Genes: (Moth_0385 and Moth_0386 and Moth_0387) or Moth_1197 or (Moth_1206 and Moth_1207 and Moth_1208 and Moth_1209 and Moth_1213) or (Moth_1311 and Moth_1314 and Moth_1316 and Moth_1317 and Moth_1318) or Moth_1447 or (Moth_2100 and Moth_2102 and Moth_2114 and Moth_2115 and Moth_2116 and Moth_2346)

34. Dimethyl sulfoxide reductase (Menaquinol 8)
   Menaquinol-8 + Dimethyl sulfoxide -> H2O + Menaquinone-8 + Methyl-thioether  (cytoplasm)
   Genes: Moth_1388 and Moth_1389

35. Nitrate reductase (Menaquinol-8)
   2 H+ [cytoplasm] + Menaquinol-8 [cytoplasm] + Nitrate [cytoplasm] <-> H2O [cytoplasm] + Menaquinone-8 [cytoplasm] + 2 H+ [extracellular] + Nitrite [cytoplasm]
   Genes: Moth_0506 or (Moth_1908 and Moth_1909)

36. Trimethylamine N-oxide reductase (menaquinol 8)
   H+ + Menaquinol-8 + Trimethylamine N-oxide <-> H2O + Menaquinone-8 + N,N-Dimethylmethanamine  (cytoplasm)
   Genes: Moth_1388 and Moth_1389

37. Trimethylamine N-oxide reductase (demethylmenaquinol 8)
   H+ + 2-Demethylmenaquinol-8 + Trimethylamine N-oxide <-> H2O + 2-Demethylmenaquinone-8 + N,N-Dimethylmethanamine  (cytoplasm)
   Genes: Moth_1388 and Moth_1389

38. Dimethyl sulfoxide reductase (Demethylmenaquinol 8)
   2-Demethylmenaquinol-8 + Dimethyl sulfoxide -> H2O + 2-Demethylmenaquinone-8 + Methyl-thioether  (cytoplasm)
   Genes: Moth_1388 and Moth_1389

Subsystem: Energy Metabolism